GCF_003149285.1 (pascalaldo/bigg_models_data): Glycerolipid metabolism
Organism: an organism or community that the file does not name
3 reactions and 3 genes.
The model file names no subsystems; reactions are grouped by the subsystem or pathway that their identifiers have in BiGG, VMH, KEGG or MetaCyc, so a group may be only a fragment of its pathway.

1. Alcohol dehydrogenase  glycerol  NADP, EC 1.1.1.2, 1.1.1.21, 1.1.1.372, 1.1.1.72
   D-Glyceraldehyde + H+ + Nicotinamide adenine dinucleotide phosphate - reduced <-> Glycerol + Nicotinamide adenine dinucleotide phosphate  (cytosol)
   Genes: CLOINNGCF_003149285_07520
   Rhea 23592, 23593; KEGG R01041; MetaNetX MNXR95711

2. Dihydroxyacetone kinase, EC 2.7.1.29
   ATP + Dihydroxyacetone -> ADP + Dihydroxyacetone phosphate + H+  (cytosol)
   Genes: CLOINNGCF_003149285_13645
   Rhea 15773, 15774; KEGG R01011; MetaNetX MNXR97361

3. D-Glyceraldehyde dehydrogenase, EC 1.2.1.3
   D-Glyceraldehyde + H2O + Nicotinamide adenine dinucleotide -> (R)-Glycerate + 2 H+ + Nicotinamide adenine dinucleotide - reduced  (cytosol)
   Genes: CLOINNGCF_003149285_14860
   Rhea 30783, 30784; KEGG R01752; MetaNetX MNXR100310

Genes: CLOINNGCF_003149285_07520, CLOINNGCF_003149285_13645, CLOINNGCF_003149285_14860